Path2Models BMID000000141344: genome-scale metabolic model of Thermobaculum terrenum (strain ATCC BAA-798 / YNP1)
Generated automatically from KEGG and MetaCyc with the SuBliMinaL Toolbox for the Path2Models project (PMID 24180668). The file also holds 1672 placeholder transport steps without genes, one for each metabolite, which are not listed.

The model has 1620 reactions, 3281 metabolites and 1237 genes. Metabolites by compartment: intracellular 1624, extracellular 1624, biomass 33.
The model assigns no subsystems; reactions are grouped by the KEGG pathway of their KEGG reaction, so a group may be only a fragment of its pathway. Arrows are two-way because the pipeline did not curate directions.

Subsystems (reactions, genes):
- Reactions with no subsystem: 615, 458
- Purine metabolism: 68, 85
- Pyrimidine metabolism: 51, 58
- Arginine and proline metabolism: 45, 60
- Glycolysis / Gluconeogenesis: 44, 64
- Fatty acid biosynthesis: 42, 17
- Pyruvate metabolism: 40, 54
- Cysteine and methionine metabolism: 35, 36
- Methane metabolism: 34, 64
- Glyoxylate and dicarboxylate metabolism: 32, 51
- Pentose phosphate pathway: 31, 48
- Glycine, serine and threonine metabolism: 31, 51
- Carbon fixation pathways in prokaryotes: 30, 56
- Phenylalanine, tyrosine and tryptophan biosynthesis: 29, 39
- Porphyrin and chlorophyll metabolism: 29, 34
- Amino sugar and nucleotide sugar metabolism: 28, 46
- Aminoacyl-tRNA biosynthesis: 27, 50
- Citrate cycle (TCA cycle): 26, 33
- Galactose metabolism: 26, 29
- Starch and sucrose metabolism: 25, 32
- Alanine, aspartate and glutamate metabolism: 24, 47
- Valine, leucine and isoleucine biosynthesis: 24, 29
- One carbon pool by folate: 23, 19
- Pantothenate and CoA biosynthesis: 23, 34
- Carbon fixation in photosynthetic organisms: 21, 32
- Valine, leucine and isoleucine degradation: 21, 29
- Terpenoid backbone biosynthesis: 20, 27
- Fructose and mannose metabolism: 19, 24
- Nitrogen metabolism: 19, 23
- Nicotinate and nicotinamide metabolism: 19, 19
- Ubiquinone and other terpenoid-quinone biosynthesis: 18, 18
- Lysine biosynthesis: 18, 24
- Vitamin B6 metabolism: 17, 10
- Folate biosynthesis: 16, 17
- Peptidoglycan biosynthesis: 15, 21
- Phenylalanine metabolism: 15, 13
- Glutathione metabolism: 14, 14
- Histidine metabolism: 13, 21
- Selenocompound metabolism: 13, 15
- Thiamine metabolism: 13, 18
- Tryptophan metabolism: 12, 11
- Butanoate metabolism: 12, 18
- Sulfur metabolism: 12, 13
- Riboflavin metabolism: 12, 13
- Inositol phosphate metabolism: 11, 17
- Pentose and glucuronate interconversions: 11, 20
- Glycerophospholipid metabolism: 11, 17
- Propanoate metabolism: 10, 17
- Ascorbate and aldarate metabolism: 10, 10
- Cyanoamino acid metabolism: 10, 16
- Glycerolipid metabolism: 10, 19
- beta-Alanine metabolism: 8, 10
- Lipopolysaccharide biosynthesis: 8, 8
- Biotin metabolism: 8, 9
- Carotenoid biosynthesis: 8, 4
- Fatty acid degradation: 7, 14
- Benzoate degradation: 7, 8
- Tyrosine metabolism: 7, 8
- Chlorocyclohexane and chlorobenzene degradation: 7, 5
- Chloroalkane and chloroalkene degradation: 7, 4
- Lysine degradation: 6, 7
- D-Glutamine and D-glutamate metabolism: 6, 17
- Streptomycin biosynthesis: 6, 12
- Dioxin degradation: 6, 5
- Lipoic acid metabolism: 6, 4
- C5-Branched dibasic acid metabolism: 5, 9
- Aminobenzoate degradation: 5, 6
- Biosynthesis of unsaturated fatty acids: 4, 8
- Taurine and hypotaurine metabolism: 4, 6
- Tropane, piperidine and pyridine alkaloid biosynthesis: 4, 3
- Toluene degradation: 4, 3
- Glucosinolate biosynthesis: 3, 7
- Butirosin and neomycin biosynthesis: 3, 6
- Retinol metabolism: 3, 2
- Glycosaminoglycan degradation: 3, 2
- alpha-Linolenic acid metabolism: 3, 1
- Fatty acid elongation: 2, 2
- Penicillin and cephalosporin biosynthesis: 2, 2
- Novobiocin biosynthesis: 2, 4
- Isoquinoline alkaloid biosynthesis: 2, 2
- Caprolactam degradation: 2, 2
- Fluorobenzoate degradation: 2, 1
- D-Alanine metabolism: 2, 9
- Polyketide sugar unit biosynthesis: 2, 2
- Naphthalene degradation: 2, 1
- Arachidonic acid metabolism: 2, 3
- Phenylpropanoid biosynthesis: 2, 4
- Xylene degradation: 2, 5
- Styrene degradation: 2, 3
- Steroid biosynthesis: 2, 1
- Sesquiterpenoid and triterpenoid biosynthesis: 2, 1
- Synthesis and degradation of ketone bodies: 1, 1
- Biosynthesis of siderophore group nonribosomal peptides: 1, 2
- Benzoxazinoid biosynthesis: 1, 3
- Biosynthesis of vancomycin group antibiotics: 1, 1
- Tetracycline biosynthesis: 1, 5
- Aflatoxin biosynthesis: 1, 5
- Biosynthesis of type II polyketide products: 1, 1
- Ether lipid metabolism: 1, 1
- Zeatin biosynthesis: 1, 1
- N-Glycan biosynthesis: 1, 1
- Ethylbenzene degradation: 1, 1
- Biosynthesis of ansamycins: 1, 3
- Limonene and pinene degradation: 1, 2
- Nitrotoluene degradation: 1, 2

Biomass reaction BIOMASS_REACTION: glycine + L-tyrosine zwitterion + L-aspartate(1-) + L-lysinium(1+) + L-threonine zwitterion + L-isoleucine zwitterion + L-leucine zwitterion + L-valine zwitterion + L-argininium(1+) + L-asparagine zwitterion + glutamate(1-) + L-glutamine zwitterion + L-proline + L-histidine zwitterion + L-alanine zwitterion + L-serine + L-cysteine zwitterion + L-methionine zwitterion + L-phenylalanine + L-tryptophan zwitterion + AMP + GMP(3-) + CMP + UMP(2-) + dAMP + dGMP(2-) + dCMP(2-) + dTMP + glycogen + ATP => ADP + phosphate + biomass